# C5-Branched dibasic acid metabolism - Paenibacillus mucilaginosus K02
KEGG pathway pmw00660
Organism: Paenibacillus mucilaginosus K02 (Prokaryotes > Bacteria > Bacilli > Paenibacillus)
Derived from the reference map by orthology, which does not show that the pathway is active here.
Class: Metabolism > Carbohydrate metabolism

Isoleucine biosynthesis, pyruvate => 2-oxobutanoate (module M00535, partly present):
(1) Pyruvate => (R)-2-Methylmalate. Reaction R07399. No gene is listed for this step.
(2) (R)-2-Methylmalate <=> 2-Methylmaleate. (R)-2-Methylmalate <=> 2-Methylmaleate + H2O (R03896, EC 4.2.1.35). Catalysed by 3-isopropylmalate/(R)-2-methylmalate dehydratase large subunit: B2K_27830; 3-isopropylmalate/(R)-2-methylmalate dehydratase small subunit: B2K_27825.
(3) 2-Methylmaleate <=> D-erythro-3-Methylmalate. 2-Methylmaleate + H2O <=> D-erythro-3-Methylmalate (R03898, EC 4.2.1.35). Catalysed by 3-isopropylmalate/(R)-2-methylmalate dehydratase large subunit: B2K_27830; 3-isopropylmalate/(R)-2-methylmalate dehydratase small subunit: B2K_27825.
(4) D-erythro-3-Methylmalate <=> 2-Oxobutanoate. 2-Oxobutanoate + CO2 + NADH + H+ <=> D-erythro-3-Methylmalate + NAD+ (R00994, EC 1.1.1.85). Catalysed by 3-isopropylmalate dehydrogenase: B2K_03355.

Further reactions:
- Pyruvate => (S)-2-Acetolactate. (S)-2-Acetolactate + CO2 <=> 2 Pyruvate (R00226, EC 2.2.1.6). Catalysed by acetolactate synthase I/II/III large subunit: B2K_03300, B2K_05135, B2K_13765, B2K_13780; acetolactate synthase I/III small subunit: B2K_03305, B2K_05140.
- Itaconate <=> Itaconyl-CoA. ATP + Itaconate + CoA <=> ADP + Orthophosphate + Itaconyl-CoA (R02404, EC 6.2.1.5). Catalysed by succinyl-CoA synthetase alpha subunit: B2K_26765; succinyl-CoA synthetase beta subunit: sucC (B2K_26770).
